Phenylalanine, tyrosine and tryptophan biosynthesis in an organism or community that the file does not name
Subsystem of iCTH665 (maranasgroup/iCTH669), a genome-scale metabolic model of an organism or community that the file does not name. It holds 10 reactions and 12 genes.
The model file names no subsystems; reactions are grouped by the subsystem or pathway that their identifiers have in BiGG, VMH, KEGG or MetaCyc, so a group may be only a fragment of its pathway.

reaction | equation | compartment | EC | gene rule | PMID
Chorismate synthase | 5 O 1 Carboxyvinyl 3 phosphoshikimate c => Chorismate_c + Phosphate_c | cytosol | 4.2.3.5 | GenBank_chorismate_synthase_Clo1313_1491 | -
L-serine hydrolyase | Indoleglycerol phosphate c + L Serine c => Glyceraldehyde3 phosphate c + H2O_c + L Tryptophan c | cytosol | 4.2.1.20 | GenBank_tryptophan_synthase,_beta_subunit_Clo1313_0836 or GenBank_tryptophan_synthase,_alpha_subunit_Clo1313_0837 or GenBank_pyridoxal__phosphate_dependent_TrpB__like_enzyme_Clo1313_1046 | -
3-deoxy-7-phosphoheptulonate synthase | D Erythrose4 phosphate c + H2O_c + Phosphoenolpyruvate_c => DAHP_c + Phosphate_c | cytosol | 2.5.1.54 | GenBank_phospho__2__dehydro__3__deoxyheptonate_aldolase_Clo1313_1340 or GenBank_phospho__2__dehydro__3__deoxyheptonate_aldolase_Clo1313_2468 | -
3-deydroquinate dehydratase | 5 Dehydroquinate c <=> 3 Dehydroshikimate c + H2O_c | cytosol | 4.2.1.10 | GenBank_3__dehydroquinate_dehydratase,_type_II_Clo1313_1371 | -
Shikimate dehydrogenase | 3 Dehydroshikimate c + H plus c + NADPH_c => NADP_c + Shikimate_c | cytosol | 1.1.1.25, 1.1.1.282 | GenBank_shikimate_5__dehydrogenase_Clo1313_1366 | -
Shikimate kinase | ATP_c + Shikimate_c => ADP_c + H plus c + 3 phosphoshikimate c | cytosol | 2.7.1.71 | GenBank_shikimate_kinase_Clo1313_0068 or GenBank_Shikimate_kinase_Clo1313_1492 | -
L-Arogenate hydro-lyase | Pretyrosine_c + H plus c => CO2_c + H2O_c + L Phenylalanine c | cytosol | 4.2.1.51, 4.2.1.91 | GenBank_Prephenate_dehydratase_Clo1313_2933 | -
L-quinate:NADP+ 3-oxidoreductase | 5 Dehydroquinate c + H plus c + NADPH_c => NADP_c + Quinate_c | cytosol | 1.1.1.282 | GenBank_shikimate_5__dehydrogenase_Clo1313_1366 | -
shikimate:NAD+ 3-oxidoreductase | 3 Dehydroshikimate c + H plus c + NADH_c => NAD_c + Shikimate_c | cytosol | 1.1.1.282 | GenBank_shikimate_5__dehydrogenase_Clo1313_1366 | -
Phosphoribosylanthranilate isomerase | N 5 phosphoribosyl anthranilate c <=> 1 2 carboxyphenylamino 1 deoxyribulose 5 phosphate c | cytosol | 5.3.1.24 | GenBank_Phosphoribosylanthranilate_isomerase_Clo1313_1348 | -